Vitamin B6 metabolism in Acinetobacter baumannii OIFC087
Subsystem of AGORA2 Acinetobacter baumannii OIFC087, a genome-scale metabolic model of Acinetobacter baumannii OIFC087, version 2.01. It holds 10 reactions and 8 genes.

1. Erythrose 4-phosphate dehydrogenase, EC 1.2.1.72
   D-Erythrose 4-phosphate + H2O + NAD+ <-> 4-Phospho-D-erythronate + 2 H+ + NADH  (cytosol)
   Genes: 903929.3.269.peg

2. Erythronate 4-phosphate (4per) dehydrogenase, EC 1.1.1.290
   4-Phospho-D-erythronate + NAD+ <-> H+ + NADH + 2-Oxo-3-hydroxy-4-phosphobutanoate  (cytosol)
   Genes: 903929.3.1637_3.peg

3. O-Phospho-4-hydroxy-L-threonine:2-oxoglutarate aminotransferase, EC 2.6.1.52
   L-glutamate + 2-Oxo-3-hydroxy-4-phosphobutanoate <-> 2-Oxoglutarate + O-Phospho-4-hydroxy-L-threonine  (cytosol)
   Genes: 903929.3.1660.peg

4. 4-Hydroxy-L-threonine synthase, EC 4.2.3.1
   H2O + O-Phospho-4-hydroxy-L-threonine -> 4-Hydroxy-L-threonine + phosphate  (cytosol)
   Genes: ACIN5087_RS16955

5. NAD-dependent threonine 4-phosphate dehydrogenase, EC 1.1.1.262
   NAD+ + O-Phospho-4-hydroxy-L-threonine <-> 2-Amino-3-oxo-4-phosphonooxybutyrate + H+ + NADH  (cytosol)
   Genes: 903929.3.343_6.peg

6. pyridoxine 5-phosphate synthase, EC 2.6.99.2
   3-Amino-2-oxopropyl phosphate + 1-deoxy-D-xylulose 5-phosphate -> 2 H2O + H+ + Pyridoxine 5-phosphate + phosphate  (cytosol)
   Genes: 903929.3.1728.peg

7. Pyridoxine 5-Phosphate Oxidase, EC 1.4.3.5
   O2 + Pyridoxine 5-phosphate -> Hydrogen peroxide + Pyridoxal 5-phosphate  (cytosol)
   Genes: 903929.3.3038.peg

8. pyridoxine 5-phosphate oxidase (anaerboic, EC 1.4.3.5
   NAD+ + Pyridoxine 5-phosphate -> H+ + NADH + Pyridoxal 5-phosphate  (cytosol)

9. Pyridoxine biosynthesis glutamine amidotransferase, EC 2.4.2.-
   Glyceraldehyde 3-phosphate + L-glutamine + D-ribulose 5-phosphate(2-) -> L-glutamate + 3 H2O + H+ + phosphate + Pyridoxal 5-phosphate  (cytosol)

10. Pyridoxamine 5-Phosphate Oxidase, EC 1.4.3.5
   H2O + O2 + Pyridoxamine 5-phosphate -> Hydrogen peroxide + Ammonium + Pyridoxal 5-phosphate  (cytosol)
   Genes: ACIN5087_RS19795